Reactions with no subsystem in Staphylococcus aureus subsp aureus 21202
Subsystem of AGORA2 Staphylococcus aureus subsp aureus 21202, a genome-scale metabolic model of Staphylococcus aureus subsp aureus 21202, version 2.01. It holds 15 reactions and 20 genes.

- ADP [cytosol] + 4 H+ [extracellular space] + phosphate [cytosol] → ATP [cytosol] + H2O [cytosol] + 3 H+ [cytosol]. ATP synthase (four protons for one ATP) (EC 3.6.3.14), encoded by unknown gene and SA21202_RS12040 and SA21202_RS12035 and SA21202_RS12050 and unknown genes and SA21202_RS12055 and SA21202_RS12045 and unknown gene.
- 2 H+ [cytosol] + 0.5 O2 [cytosol] + Ubiquinol-8 [cytosol] → H2O [cytosol] + 2 H+ [extracellular space] + Ubiquinone-8 [cytosol]. cytochrome oxidase bd (ubiquinol-8: 2 protons) (EC 1.10.3.14), encoded by 904732.3.1342_19.peg or 904732.3.1343.peg.
- Hydrogen [cytosol] + 2 H+ [cytosol] + Ubiquinone-8 [cytosol] → 2 H+ [extracellular space] + Ubiquinol-8 [cytosol]. hydrogenase (ubiquinone-8: 2 protons) (EC 1.12.99.6), encoded by unknown genes and SA21202_RS10960 and unknown genes.
- H+ + NADH + Ubiquinone-8 → NAD+ + Ubiquinol-8 in the cytosol. NADH dehydrogenase (ubiquinone-8 ) (EC 1.6.5.3), encoded by (SA21202_RS11750 or SA21202_RS11735) or SA21202_RS14065.
- 2 H+ [cytosol] + Nitrate [cytosol] + Ubiquinol-8 [cytosol] → H2O [cytosol] + 2 H+ [extracellular space] + Nitrite [cytosol] + Ubiquinone-8 [cytosol]. Nitrate reductase (Ubiquinol-8) (EC 1.7.99.4), encoded by 904732.3.82_3.peg or 904732.3.83_4.peg or 904732.3.84_2.peg or 904732.3.85_1.peg.
- 5 H+ + 3 NADH + Nitrite → 2 H2O + 3 NAD+ + Ammonium in the cytosol. nitrite Reductase (NADH) (EC 1.7.1.15), encoded by 904732.3.88_49.peg.
- 5 H+ + 3 NADPH + Nitrite → 2 H2O + 3 NADP+ + Ammonium in the cytosol. Nitrite reductase (NADP) (EC 1.7.1.4), encoded by 904732.3.88_49.peg.
- 4 H+ [cytosol] + Menaquinol 8 [cytosol] + 0.5 O2 [cytosol] → H2O [cytosol] + 4 H+ [extracellular space] + Menaquinone 8 [cytosol]. Cytochrome oxidase, proton pump (Menaquinol) (EC 1.10.3.12), encoded by 904732.3.1368_12.peg or 904732.3.1369_11.peg or 904732.3.1370_9.peg or 904732.3.1371_10.peg.
- H+ + Menaquinone 8 + NADH → Menaquinol 8 + NAD+ in the cytosol. NADH dehydrogenase (menaquinone-8 & 0 protons) (EC 1.6.5.3), encoded by (SA21202_RS11735 or SA21202_RS11750) or SA21202_RS14065.
- 2 H+ [cytosol] + Menaquinol 8 [cytosol] + 0.5 O2 [cytosol] → H2O [cytosol] + 2 H+ [extracellular space] + Menaquinone 8 [cytosol]. cytochrome oxidase bd (menaquinol-8: 2 protons) (EC 1.10.3.12), encoded by 904732.3.1342_19.peg or 904732.3.1343.peg.
- 0.0079397 10-Formyltetrahydrofolate + 0.0079397 2-Demethylmenaquinone 8 + 0.0079397 5-Methyltetrahydrofolate + 0.0079397 acyl carrier protein + 0.0018061 Peptidoglycan polymer (n subunits) + 0.0079397 Adenosylcobalamin + 0.0018061 Anteisoheptadecanoyllipoteichoic acid (n=24), linked, unsubstituted + 0.0018061 Anteisoheptadecanoyllipoteichoic acid (n=24), linked, N-acetyl-D-glucosamine + 0.0018061 Anteisoheptadecanoyllipoteichoic acid (n=24), linked, D-alanine substituted + 0.0018061 Anteisoheptadecanoyllipoteichoic acid (n=24), linked, glucose substituted + 0.26756 L-alanine + 0.0079397 S-Adenosyl-L-methionine + 0.1934 L-arginine + 0.14833 L-asparagine + 0.14833 L-aspartate + 41.2914 ATP + 0.0079397 calcium(2+) + 0.0079397 Chloride + 0.0085871 cardiolipin (tetraoctadecanoyl, n-C18:0) + 0.0085871 cardiolipin (14-methyl-hexadecanoyl, anteiso-C17) + 0.0085871 cardiolipin (15-methyl-hexadecanoyl, iso-C17) + 0.0079397 CoA + 0.0079397 Co2+ + 0.026124 CTP + 0.0079397 Cu2+ + 0.056954 L-cysteine + 0.018089 dATP + 0.0087892 dCTP + 0.0087892 dGTP + DNA replication + 0.018089 dTTP + 0.0079397 FAD + 0.0079397 Fe2+ + 0.0079397 Fe3+ + 0.261 L-glutamine + 0.261 L-glutamate + 0.40933 Glycine + 0.0018061 glycerol teichoic acid (n=45), linked, unsubstituted + 0.0018061 glycerol teichoic acid (n=45), linked, D-ala substituted + 0.0018061 glycerol teichoic acid (n=45), linked, glucose substituted + 0.0079397 Reduced glutathione + 0.042403 GTP + 41.257 H+ + 0.081948 L-histidine + 0.0018061 Isoheptadecanoyllipoteichoic acid (n=24), linked, unsubstituted + 0.0018061 Isoheptadecanoyllipoteichoic acid (n=24), linked, N-acetyl-D-glucosamine + 0.0018061 Isoheptadecanoyllipoteichoic acid (n=24), linked, D-alanine substituted + 0.0018061 Isoheptadecanoyllipoteichoic acid (n=24), linked, glucose substituted + 0.27043 L-isoleucine + 0.0079397 potassium + 0.34746 L-leucine + 0.3237 L-lysine + 0.1135 L-methionine + 0.0079397 magnesium + 0.0079397 Mn2+ + 0.0079397 Menaquinone 8 + 0.0079397 NAD+ + 0.0079397 NADP+ + 0.0085871 phosphatidylethanolamine (dioctadecanoyl, n-C18:0) + 0.0085871 Phosphatidylethanolamine (14-methyl-hexadecanoyl, anteiso-C17) + 0.0085871 Phosphatidylethanolamine (15-methyl-hexadecanoyl, iso-C17) + 0.0085871 Phosphatidylglycerol (dioctadecanoyl, n-C18:0) + 0.0085871 Phosphatidylglycerol (14-methyl-hexadecanoyl, anteiso-C17) + 0.0085871 Phosphatidylglycerol (15-methyl-hexadecanoyl, iso-C17) + 0.17619 L-phenylalanine + 0.0079397 Protoheme + 0.16103 L-proline + Protein biosynthesis + 0.0079397 Putrescine + 0.0079397 Pyridoxal 5-phosphate + 0.0079397 Ubiquinone-8 + 0.0079397 Riboflavin + RNA transcription + 0.21675 L-serine + 0.0079397 Siroheme + 0.0079397 sulfate + 0.0079397 Spermidine + 0.0018061 Stearoyllipoteichoic acid (n=24), linked, unsubstituted + 0.0018061 Stearoyllipoteichoic acid (n=24), linked, N-acetyl-D-glucosamine + 0.0018061 Stearoyllipoteichoic acid (n=24), linked, D-alanine substituted + 0.0018061 Stearoyllipoteichoic acid (n=24), linked, glucose substituted + 0.0018061 minor teichoic acid (acetylgalactosamine glucose phosphate, n=30) + 0.001806 teichuronic acid (GlcA + GalNac, 45 repeating unit) + 0.0079397 5,6,7,8-Tetrahydrofolate + 0.0079397 Thiamine diphosphate + 0.18684 L-threonine + 0.054496 L-tryptophan + 0.11104 L-tyrosine + 0.0018061 Undecaprenyl diphosphate + 0.001806 UDP-D-glucuronate + 0.028225 UTP + 0.30772 L-valine + 0.0079397 Zinc → 0.0072242 Peptidoglycan polymer (n-1 subunits) + 41.257 ADP + 0.0079397 apoprotein + Produced biomass + 0.0079397 Cobinamide + 0.0079397 5,6-Dimethylbenzimidazole + 45.354 H2O + 41.2491 phosphate + 0.1849 Diphosphate in the cytosol. bio1, no gene assigned.
- 2 H+ [cytosol] + Menaquinol 8 [cytosol] + Nitrate [cytosol] → H2O [cytosol] + 2 H+ [extracellular space] + Menaquinone 8 [cytosol] + Nitrite [cytosol]. Nitrate reductase (Menaquinol-8) (EC 1.7.99.4), encoded by 904732.3.82_3.peg or 904732.3.83_4.peg or 904732.3.84_2.peg or 904732.3.85_1.peg.
- H+ + Menaquinol 8 + Trimethylamine N-oxide → H2O + Menaquinone 8 + trimethylamine in the cytosol. Trimethylamine N-oxide reductase (menaquinol 8) (EC 1.6.6.9), no gene assigned.
- 2-Demethylmenaquinone 8 + H+ + NADH → 2-Demethylmenaquinol 8 + NAD+ in the cytosol. NADH dehydrogenase (demethylmenaquinone-8 & 0 protons) (EC 1.6.5.3), encoded by (SA21202_RS11750 or SA21202_RS11735) or SA21202_RS14065.
- 2-Demethylmenaquinol 8 + H+ + Trimethylamine N-oxide → 2-Demethylmenaquinone 8 + H2O + trimethylamine in the cytosol. Trimethylamine N-oxide reductase (demethylmenaquinol 8) (EC 1.6.6.9), no gene assigned.